148942.549 (emmamglass/PATHGENN): D-Alanine metabolism
Organism: Streptococcus equi subsp. equi
3 reactions and 5 genes.
The model file names no subsystems; reactions are grouped by the subsystem or pathway that their identifiers have in BiGG, VMH, KEGG or MetaCyc, so a group may be only a fragment of its pathway.
Gene identifiers with a prefix, such as seu:SEQ_0437, appear to be sequence matches in KEGG and can belong to other species.

- L-Alanine <-> D-Alanine in the cytosol. ALAR (EC 5.1.1.1), encoded by seu:SEQ_0437 or ckp:ckrop_1741.
- D-Alanine + (Ribitol phosphate)n + ATP <-> O-D-Alanyl-poly(ribitol phosphate) + PPi + AMP + H+ in the cytosol. D-Alanine:poly(ribitol phosphate) ligase (AMP-forming) (EC 6.1.1.13), encoded by sez:Sez_1271 or sez:Sez_1269.
- ATP + 2 D-Alanine -> ADP + Phosphate + H+ + Ala-Ala in the cytosol. ALAALAr (EC 6.3.2.4), encoded by sezo:SeseC_00775.

Genes: sez:Sez_1271, sez:Sez_1269, seu:SEQ_0437, ckp:ckrop_1741, sezo:SeseC_00775